Lactobacillus parabrevis ATCC 53295 (Tjmoutinho/Lactobacillus): Pentose phosphate pathway
Organism: Levilactobacillus parabrevis ATCC 53295
15 reactions and 22 genes.
The model file names no subsystems; reactions are grouped by the subsystem or pathway that their identifiers have in BiGG, VMH, KEGG or MetaCyc, so a group may be only a fragment of its pathway.

1. ATP:D-ribose 5-phosphotransferase (rxn00772_c), EC 2.7.1.15
   ATP + D-Ribose ⇌ ADP + H+ + ribose-5-phosphate  (cytosol)
   Genes: 1267003_._3_._peg_._1678 or 1267003_._3_._peg_._348

2. ATP:D-ribose-5-phosphate diphosphotransferase (rxn00770_c), EC 2.7.6.1
   ATP + ribose-5-phosphate ⇌ AMP + H+ + PRPP  (cytosol)
   Genes: 1267003_._3_._peg_._1312 or 1267003_._3_._peg_._1684

3. Sedoheptulose-7-phosphate:D-glyceraldehyde-3-phosphate glycolaldehyde transferase (rxn01200_c), EC 2.2.1.1
   Glyceraldehyde3-phosphate + Sedoheptulose7-phosphate ⇌ ribose-5-phosphate + D-Xylulose5-phosphate  (cytosol)
   Genes: 1267003_._3_._peg_._1677

4. D-Ribose 1,5-phosphomutase (rxn00778_c), EC 5.4.2.2, 5.4.2.7
   Ribose 1-phosphate ⇌ ribose-5-phosphate  (cytosol)
   Genes: (1267003_._3_._peg_._294 or 1267003_._3_._peg_._979) or (1267003_._3_._peg_._1249 or 1267003_._3_._peg_._763)

5. D-Ribulose-5-phosphate 3-epimerase (rxn01116_c), EC 5.1.3.1
   D-Ribulose5-phosphate ⇌ D-Xylulose5-phosphate  (cytosol)
   Genes: 1267003_._3_._peg_._1496

6. D-Xylulose 5-phosphate D-glyceraldehyde-3-phosphate-lyase (adding phosphate; acetyl-phosphate-forming) (rxn01187_c), EC 4.1.2.22, 4.1.2.9
   Phosphate + D-Xylulose5-phosphate → H2O + Glyceraldehyde3-phosphate + Acetylphosphate  (cytosol)
   Genes: 1267003_._3_._peg_._425 or 1267003_._3_._peg_._999

7. sedoheptulose-7-phosphate:D-glyceraldehyde-3-phosphate glyceronetransferase (rxn01333_c), EC 2.2.1.2
   Glyceraldehyde3-phosphate + Sedoheptulose7-phosphate ⇌ D-fructose-6-phosphate + D-Erythrose4-phosphate  (cytosol)
   Genes: 1267003_._3_._peg_._1850

8. 2-deoxy-D-ribose-5-phosphate acetaldehyde-lyase (D-glyceraldehyde-3-phosphate-forming) (rxn00784_c), EC 4.1.2.4
   deoxyribose-5-phosphate ⇌ Acetaldehyde + Glyceraldehyde3-phosphate  (cytosol)
   Genes: 1267003_._3_._peg_._978

9. ATP:2-dehydro-3-deoxy-D-gluconate 6-phosphotransferase (rxn01123_c), EC 2.7.1.178, 2.7.1.45
   ATP + 2-keto-3-deoxygluconate ⇌ ADP + H+ + 2-Keto-3-deoxy-6-phosphogluconate  (cytosol)
   Genes: 1267003_._3_._peg_._2040 or 1267003_._3_._peg_._772

10. 2-Deoxy-D-ribose 1-phosphate 1,5-phosphomutase (rxn01986_c), EC 5.4.2.7
   deoxyribose-1-phosphate ⇌ deoxyribose-5-phosphate  (cytosol)
   Genes: 1267003_._3_._peg_._294 or 1267003_._3_._peg_._979

11. Deoxyribokinase (rxn01987_c), EC 2.7.1.15
   ADP + H+ + deoxyribose-5-phosphate ⇌ ATP + Thyminose  (cytosol)
   Genes: 1267003_._3_._peg_._1678 or 1267003_._3_._peg_._348

12. ATP:D-Gluconate 6-phosphotransferase (rxn01275_c), EC 2.7.1.12
   ATP + GLCN ⇌ ADP + H+ + 6-Phospho-D-gluconate  (cytosol)
   Genes: (1267003_._3_._peg_._1020 or 1267003_._3_._peg_._185) or (1267003_._3_._peg_._1020 or 1267003_._3_._peg_._185)

13. 6-Phospho-D-gluconate:NADP+ 2-oxidoreductase (decarboxylating) (rxn01115_c), EC 1.1.1.351, 1.1.1.44
   NADP + 6-Phospho-D-gluconate → NADPH + CO2 + D-Ribulose5-phosphate  (cytosol)
   Genes: 1267003_._3_._peg_._1019 or 1267003_._3_._peg_._166

14. beta-D-Glucose-6-phosphate:NADP+ 1-oxoreductase (rxn01975_c), EC 1.1.1.49
   NADP + beta-D-Glucose 6-phosphate ⇌ NADPH + H+ + 6-phospho-D-glucono-1-5-lactone  (cytosol)
   Genes: 1267003_._3_._peg_._163

15. 6-Phospho-D-glucono-1,5-lactone lactonohydrolase (rxn01476_c), EC 3.1.1.31
   H2O + 6-phospho-D-glucono-1-5-lactone → H+ + 6-Phospho-D-gluconate  (cytosol)
   Genes: 1267003_._3_._peg_._528